Histidine metabolism in Halobacterium salinarum (strain ATCC 29341 / DSM 671 / R1)
Subsystem of Path2Models BMID000000141972, a genome-scale metabolic model of Halobacterium salinarum (strain ATCC 29341 / DSM 671 / R1). It holds 18 reactions and 28 genes.
The model assigns no subsystems; reactions are grouped by the KEGG pathway of their KEGG reaction, so a group may be only a fragment of its pathway. Arrows are two-way because the pipeline did not curate directions.

1. 4-imidazolone-5-propanoate amidohydrolase (MNXR55662_i), EC 3.5.2.7
   H(+) + H2O + 4-Imidazolone-5-propanoate <=> H(+) + N-formimidoyl-L-glutamate(1-)  (intracellular)
   Genes: hutI or MetaCyc_GJVF_999_MONOMER

2. N-Formimino-L-glutamate formiminohydrolase (MNXR33152_i), EC 3.5.3.8
   H2O + N-formimidoyl-L-glutamate(1-) <=> formamide + L-glutamate  (intracellular)
   Genes: hutG or MetaCyc_GJVF_998_MONOMER

3. 5-Amino-2-oxopentanoate:2-oxoglutarate aminotransferase (MNXR31722_i), EC 2.6.1.9
   3-(imidazol-4-yl)-2-oxopropyl phosphate(2-) + L-glutamate <=> L-histidinol phosphate(1-) + 2-oxoglutarate  (intracellular)
   Genes: hisC or MetaCyc_GJVF_856_MONOMER

4. R00270 (MNXR14553_i)
   H(+) + H2O + 4-oxoglutaramate <=> H(+) + NH4(+) + 2-oxoglutarate  (intracellular)

5. L-histidine ammonia-lyase (urocanate-forming) (MNXR2963_i), EC 4.3.1.3
   NH4(+) + trans-urocanate <=> L-histidine zwitterion  (intracellular)
   Genes: hutH or MetaCyc_GJVF_1000_MONOMER

6. L-histidinal:NAD+ oxidoreductase (MNXR59227_i), EC 1.1.1.23
   H2O + L-histidinal + NAD(+) <=> 2 H(+) + NADH(2-) + L-histidine zwitterion  (intracellular)
   Genes: hisD or MetaCyc_GJVF_1183_MONOMER

7. Imidazole acetaldehyde:NAD+ oxidoreductase (MNXR3098_i), EC 1.2.1.3
   2 H(+) + NADH(2-) + imidazole-4-acetate <=> imidazole-4-acetaldehyde + H2O + NAD(+)  (intracellular)
   Genes: OE_RS03015 or OE_RS09815

8. L-Histidinol:NAD+ oxidoreductase (MNXR58251_i), EC 1.1.1.23
   H(+) + NADH(2-) + L-histidinal <=> L-histidinol(1+) + NAD(+)  (intracellular)
   Genes: hisD or MetaCyc_GJVF_1183_MONOMER

9. L-Histidinol-phosphate phosphohydrolase (MNXR2969_i), EC 3.1.3.15
   L-histidinol(1+) + phosphate <=> L-histidinol phosphate(1-) + H2O  (intracellular)
   Genes: MetaCyc_GJVF_1869_MONOMER

10. R04558 (MNXR31741_i), EC 2.4.2.-, 4.1.3.-
   H(+) + D-erythro-1-(imidazol-4-yl)glycerol 3-phosphate(2-) + 5-amino-1-(5-phospho-D-ribosyl)imidazole-4-carboxamide(2-) + L-glutamate <=> 5-[(5-phospho-1-deoxy-D-ribulos-1-ylimino)methylamino]-1-(5-phospho-D-ribosyl)imidazole-4-carboxamide + L-glutamine zwitterion  (intracellular)
   Genes: hisF or hisH or MetaCyc_GJVF_712_MONOMER or MetaCyc_GJVF_1686_MONOMER

11. N-(5'-Phospho-D-ribosylformimino)-5-amino-1- (5''-phospho-D-ribosyl)-4-imidazolecarboxamide ketol-isomerase (MNXR4439_i), EC 5.3.1.16
   1-(5-phospho-D-ribosyl)-5-[(5-phospho-D-ribosylamino)methylideneamino]imidazole-4-carboxamide(4-) <=> 5-[(5-phospho-1-deoxy-D-ribulos-1-ylimino)methylamino]-1-(5-phospho-D-ribosyl)imidazole-4-carboxamide  (intracellular)
   Genes: hisA or MetaCyc_GJVF_1868_MONOMER

12. 5-Formiminotetrahydrofolate:L-glutamate N-formiminotransferase (MNXR32839_i), EC 2.1.2.5, 4.3.1.4
   L-glutamate + 5-formimidoyltetrahydrofolate(2-) <=> N-formimidoyl-L-glutamate(1-) + (6S)-5,6,7,8-tetrahydrofolate  (intracellular)
   Genes: hutG

13. 4,5-Dihydro-4-oxo-5-imidazolepropanoate hydro-lyase (MNXR56038_i), EC 4.2.1.49
   H(+) + 4-Imidazolone-5-propanoate <=> H(+) + H2O + trans-urocanate  (intracellular)
   Genes: hutU or MetaCyc_GJVF_997_MONOMER

14. 1-(5-phospho-D-ribosyl)-ATP:diphosphate phospho-alpha-D-ribosyl-transferase (MNXR55088_i), EC 2.4.2.17
   ATP + 5-phosphoribosyl diphosphate <=> diphosphate(3-) + 1-(5-phospho-D-ribosyl)-ATP  (intracellular)
   Genes: hisG or MetaCyc_GJVF_1827_MONOMER

15. Phosphoribosyl-ATP pyrophosphohydrolase (MNXR4426_i), EC 3.6.1.31
   H(+) + diphosphate(3-) + 1-(5-phosphoribosyl)-5'-AMP <=> 1-(5-phospho-D-ribosyl)-ATP + H2O  (intracellular)
   Genes: hisE or MetaCyc_GJVF_2116_MONOMER

16. D-erythro-1-(Imidazol-4-yl)glycerol 3-phosphate hydro-lyase (MNXR3090_i), EC 4.2.1.19
   3-(imidazol-4-yl)-2-oxopropyl phosphate(2-) + H2O <=> D-erythro-1-(imidazol-4-yl)glycerol 3-phosphate(2-)  (intracellular)
   Genes: hisB or MetaCyc_GJVF_1869_MONOMER

17. 1-(5-phospho-D-ribosyl)-AMP 1,6-hydrolase (MNXR4424_i), EC 3.5.4.19
   1-(5-phospho-D-ribosyl)-5-[(5-phospho-D-ribosylamino)methylideneamino]imidazole-4-carboxamide(4-) <=> 1-(5-phosphoribosyl)-5'-AMP + H2O  (intracellular)
   Genes: hisI or MetaCyc_GJVF_1859_MONOMER

18. R04282 (MNXR59621_i)
   H(+) + H2O + 4-Imidazolone-5-propanoate <=> H(+) + formyl-isoglutamine  (intracellular)

Genes: hutG, MetaCyc_GJVF_998_MONOMER, hutI, MetaCyc_GJVF_999_MONOMER, hutU, MetaCyc_GJVF_997_MONOMER, hutH, MetaCyc_GJVF_1000_MONOMER, OE_RS03015, OE_RS09815, hisG, MetaCyc_GJVF_1827_MONOMER, hisD, MetaCyc_GJVF_1183_MONOMER, hisC, MetaCyc_GJVF_856_MONOMER, hisB, MetaCyc_GJVF_1869_MONOMER, hisA, MetaCyc_GJVF_1868_MONOMER, hisI, MetaCyc_GJVF_1859_MONOMER, hisE, MetaCyc_GJVF_2116_MONOMER, hisF, hisH, MetaCyc_GJVF_712_MONOMER, MetaCyc_GJVF_1686_MONOMER